AGORA2 Escherichia coli O26 H11 str CFSAN001629: Transport, periplasmatic (part 6 of 6)
Organism: Escherichia coli O26 H11 str CFSAN001629
1140 reactions.

reaction | equation | compartment | EC | gene rule | PMID
SCH_488128tex: SCH 488128 diffusion extracellular to periplasm | SCH 488128 [extracellular space] <=> SCH 488128 [periplasm] | several | - | - | -
SCH_488128t2pp: Glucuronate transport in via proton symport SCH 488128, periplasmatic | H+ [periplasm] + SCH 488128 [periplasm] => H+ [cytosol] + SCH 488128 [cytosol] | several | - | - | -
SCH_57871_GLCtex: SCH 57871 Glucuronide diffusion extracellular to periplasm | SCH 57871 Glucuronide [extracellular space] <=> SCH 57871 Glucuronide [periplasm] | several | - | - | -
SCH_57871_GLCt2pp: Glucuronate transport in via proton symport SCH 57871 Glucuronide, periplasmatic | H+ [periplasm] + SCH 57871 Glucuronide [periplasm] => H+ [cytosol] + SCH 57871 Glucuronide [cytosol] | several | - | - | -
SCH_57871tepp: beta-glucuronidase reaction product export SCH 57871, periplasmatic | SCH 57871 [cytosol] => SCH 57871 [periplasm] | several | - | - | -
SCH_57871tex: SCH 57871 diffusion extracellular to periplasm | SCH 57871 [extracellular space] <=> SCH 57871 [periplasm] | several | - | - | -
SELNItex: selenite diffusion extracellular to periplasm | selenite [extracellular space] <=> selenite [periplasm] | several | - | - | -
SELtex: selenate diffusion extracellular to periplasm | selenate [extracellular space] <=> selenate [periplasm] | several | - | - | -
SER_Dtex: D-serine diffusion extracellular to periplasm | D-serine [extracellular space] <=> D-serine [periplasm] | several | - | - | -
DSERt2rpp: d_Serine transport via proton symport, periplasmatic | H+ [periplasm] + D-serine [periplasm] <=> H+ [cytosol] + D-serine [cytosol] | several | - | - | -
SER_Ltex: L-serine diffusion extracellular to periplasm | L-serine [extracellular space] <=> L-serine [periplasm] | several | - | - | -
r2471pp: Major Facilitator (Mfs) Tcdb:2.A.18.8.1, periplasmatic | H+ [periplasm] + L-serine [periplasm] => H+ [cytosol] + L-serine [cytosol] | several | - | - | -
r2526pp: Major Facilitator (Mfs) Tcdb:2.A.1.44.1, periplasmatic | L-serine [periplasm] <=> L-serine [cytosol] | several | - | - | -
SFND_1689_GLCtex: Nw 1689 Acyl Glucuronide diffusion extracellular to periplasm | Nw 1689 Acyl Glucuronide [extracellular space] <=> Nw 1689 Acyl Glucuronide [periplasm] | several | - | - | -
SFND_1689_GLCt2pp: Glucuronate transport in via proton symport Nw 1689 Acyl Glucuronide, periplasmatic | H+ [periplasm] + Nw 1689 Acyl Glucuronide [periplasm] => H+ [cytosol] + Nw 1689 Acyl Glucuronide [cytosol] | several | - | - | -
SFND_1689tepp: beta-glucuronidase reaction product export Nw 1689 (N-Dealkylated Safinamide), periplasmatic | Nw 1689 (N-Dealkylated Safinamide) [cytosol] => Nw 1689 (N-Dealkylated Safinamide) [periplasm] | several | - | - | -
SFND_1689tex: Nw 1689 (N-Dealkylated Safinamide) diffusion extracellular to periplasm | Nw 1689 (N-Dealkylated Safinamide) [extracellular space] <=> Nw 1689 (N-Dealkylated Safinamide) [periplasm] | several | - | - | -
SFTZ_GLCtex: Sulfathiazole Glucuronide diffusion extracellular to periplasm | Sulfathiazole Glucuronide [extracellular space] <=> Sulfathiazole Glucuronide [periplasm] | several | - | - | -
SFTZ_GLCt2pp: Glucuronate transport in via proton symport Sulfathiazole Glucuronide, periplasmatic | H+ [periplasm] + Sulfathiazole Glucuronide [periplasm] => H+ [cytosol] + Sulfathiazole Glucuronide [cytosol] | several | - | - | -
SFTZtepp: beta-glucuronidase reaction product export Sulfathiazole, periplasmatic | Sulfathiazole [cytosol] => Sulfathiazole [periplasm] | several | - | - | -
SFTZtex: Sulfathiazole diffusion extracellular to periplasm | Sulfathiazole [extracellular space] <=> Sulfathiazole [periplasm] | several | - | - | -
SHEMEtex: Siroheme diffusion extracellular to periplasm | Siroheme [extracellular space] <=> Siroheme [periplasm] | several | - | - | -
SHEMEabcpp: Siroheme transport via ABC system, periplasmatic | ATP [cytosol] + H2O [cytosol] + Siroheme [periplasm] => ADP [cytosol] + H+ [cytosol] + phosphate [cytosol] + Siroheme [cytosol] | several | - | - | -
SIMVGLUCtex: simvastatin-acyl-glucuronide diffusion extracellular to periplasm | simvastatin-acyl-glucuronide [extracellular space] <=> simvastatin-acyl-glucuronide [periplasm] | several | - | - | -
SIMVGLUCt2pp: Glucuronate transport in via proton symport simvastatin-acyl-glucuronide, periplasmatic | H+ [periplasm] + simvastatin-acyl-glucuronide [periplasm] => H+ [cytosol] + simvastatin-acyl-glucuronide [cytosol] | several | - | - | -
SMAP_GLCtex: 2-Sulfamoylacetylphenol Glucuronide diffusion extracellular to periplasm | 2-Sulfamoylacetylphenol Glucuronide [extracellular space] <=> 2-Sulfamoylacetylphenol Glucuronide [periplasm] | several | - | - | -
SMAP_GLCt2pp: Glucuronate transport in via proton symport 2-Sulfamoylacetylphenol Glucuronide, periplasmatic | H+ [periplasm] + 2-Sulfamoylacetylphenol Glucuronide [periplasm] => H+ [cytosol] + 2-Sulfamoylacetylphenol Glucuronide [cytosol] | several | - | - | -
SMAPtepp: beta-glucuronidase reaction product export 2-Sulfamoylacetylphenol, periplasmatic | 2-Sulfamoylacetylphenol [cytosol] => 2-Sulfamoylacetylphenol [periplasm] | several | - | - | -
SMAPtex: 2-Sulfamoylacetylphenol diffusion extracellular to periplasm | 2-Sulfamoylacetylphenol [extracellular space] <=> 2-Sulfamoylacetylphenol [periplasm] | several | - | - | -
SMVACIDtepp: beta-glucuronidase reaction product export simvastatin dihydroxy acid form, periplasmatic | simvastatin dihydroxy acid form [cytosol] => simvastatin dihydroxy acid form [periplasm] | several | - | - | -
SMVACIDtex: simvastatin dihydroxy acid form diffusion extracellular to periplasm | simvastatin dihydroxy acid form [extracellular space] <=> simvastatin dihydroxy acid form [periplasm] | several | - | - | -
SN38Gtex: SN38 glucuronide diffusion extracellular to periplasm | SN38 glucuronide [extracellular space] <=> SN38 glucuronide [periplasm] | several | - | - | -
SN38Gt2pp: Glucuronate transport in via proton symport SN38 glucuronide, periplasmatic | H+ [periplasm] + SN38 glucuronide [periplasm] => H+ [cytosol] + SN38 glucuronide [cytosol] | several | - | - | -
SN38tepp: beta-glucuronidase reaction product export SN-38 (active metabolite of irinotecan), periplasmatic | SN-38 [cytosol] => SN-38 [periplasm] | several | - | - | -
SN38tex: SN-38 diffusion extracellular to periplasm | SN-38 [extracellular space] <=> SN-38 [periplasm] | several | - | - | -
SO4tex: sulfate diffusion extracellular to periplasm | sulfate [extracellular space] <=> sulfate [periplasm] | several | - | - | -
SO4t2pp: sulfate transport in via proton symport, periplasmatic | H+ [periplasm] + sulfate [periplasm] <=> H+ [cytosol] + sulfate [cytosol] | several | - | - | -
SULabcpp: sulfate transport via ABC system, periplasmatic | ATP [cytosol] + H2O [cytosol] + sulfate [periplasm] => ADP [cytosol] + H+ [cytosol] + phosphate [cytosol] + sulfate [cytosol] | several | 3.6.3.25 | - | -
SPMDtex: Spermidine diffusion extracellular to periplasm | Spermidine [extracellular space] <=> Spermidine [periplasm] | several | - | - | -
SPMDabcpp: spermidine transport via ABC system, periplasmatic | ATP [cytosol] + H2O [cytosol] + Spermidine [periplasm] => ADP [cytosol] + H+ [cytosol] + phosphate [cytosol] + Spermidine [cytosol] | several | 3.6.3.31 | - | -
SPZ_GLCtex: Sulfinpyrazone Glucuronide diffusion extracellular to periplasm | Sulfinpyrazone Glucuronide [extracellular space] <=> Sulfinpyrazone Glucuronide [periplasm] | several | - | - | -
SPZ_GLCt2pp: Glucuronate transport in via proton symport Sulfinpyrazone Glucuronide, periplasmatic | H+ [periplasm] + Sulfinpyrazone Glucuronide [periplasm] => H+ [cytosol] + Sulfinpyrazone Glucuronide [cytosol] | several | - | - | -
SPZ_SFN_GLCtex: Sulfinpyrazone Sulfone Glucuronide diffusion extracellular to periplasm | Sulfinpyrazone Sulfone Glucuronide [extracellular space] <=> Sulfinpyrazone Sulfone Glucuronide [periplasm] | several | - | - | -
SPZ_SFN_GLCt2pp: Glucuronate transport in via proton symport Sulfinpyrazone Sulfone Glucuronide, periplasmatic | H+ [periplasm] + Sulfinpyrazone Sulfone Glucuronide [periplasm] => H+ [cytosol] + Sulfinpyrazone Sulfone Glucuronide [cytosol] | several | - | - | -
SPZ_SFNtepp: beta-glucuronidase reaction product export Sulfinpyrazone Sulfone, periplasmatic | Sulfinpyrazone Sulfone [cytosol] => Sulfinpyrazone Sulfone [periplasm] | several | - | - | -
SPZ_SFNtex: Sulfinpyrazone Sulfone diffusion extracellular to periplasm | Sulfinpyrazone Sulfone [extracellular space] <=> Sulfinpyrazone Sulfone [periplasm] | several | - | - | -
SPZtepp: beta-glucuronidase reaction product export Sulfinpyrazone, periplasmatic | Sulfinpyrazone [cytosol] => Sulfinpyrazone [periplasm] | several | - | - | -
SPZtex: Sulfinpyrazone diffusion extracellular to periplasm | Sulfinpyrazone [extracellular space] <=> Sulfinpyrazone [periplasm] | several | - | - | -
STG_M3tex: Sitagliptin M3 (Ether Glucuronide Conjugate Of A Hydroxylated Derivative) diffusion extracellular to periplasm | Sitagliptin M3 (Ether Glucuronide Conjugate Of A Hydroxylated Derivative) [extracellular space] <=> Sitagliptin M3 (Ether Glucuronide Conjugate Of A Hydroxylated Derivative) [periplasm] | several | - | - | -
STG_M3t2pp: Glucuronate transport in via proton symport Sitagliptin M3 (Ether Glucuronide Conjugate Of A Hydroxylated Derivative), periplasm... <Preview truncated at 128 characters> | H+ [periplasm] + Sitagliptin M3 (Ether Glucuronide Conjugate Of A Hydroxylated Derivative) [periplasm] => H+ [cytosol] + Sitagliptin M3 (Ether Glucuronide Conjugate Of A Hydroxylated Derivative) [cytosol] | several | - | - | -
STG_M4tex: Sitagliptin M4 (N-Carbomyl Glucuronide Conjugate) diffusion extracellular to periplasm | Sitagliptin M4 (N-Carbomyl Glucuronide Conjugate) [extracellular space] <=> Sitagliptin M4 (N-Carbomyl Glucuronide Conjugate) [periplasm] | several | - | - | -
STG_M4t2pp: Glucuronate transport in via proton symport Sitagliptin M4 (N-Carbomyl Glucuronide Conjugate), periplasmatic | H+ [periplasm] + Sitagliptin M4 (N-Carbomyl Glucuronide Conjugate) [periplasm] => H+ [cytosol] + Sitagliptin M4 (N-Carbomyl Glucuronide Conjugate) [cytosol] | several | - | - | -
STGtepp: beta-glucuronidase reaction product export Sitagliptin, periplasmatic | Sitagliptin [cytosol] => Sitagliptin [periplasm] | several | - | - | -
STGtex: Sitagliptin diffusion extracellular to periplasm | Sitagliptin [extracellular space] <=> Sitagliptin [periplasm] | several | - | - | -
SUCRtex: Sucrose diffusion extracellular to periplasm | Sucrose [extracellular space] <=> Sucrose [periplasm] | several | - | - | -
SUCptspp: sucrose transport via PEP:Pyr PTS, periplasmatic | Phosphoenolpyruvate [cytosol] + Sucrose [periplasm] => Pyruvate [cytosol] + Sucrose 6-phosphate [cytosol] | several | - | - | -
SULFACtex: sulfoacetate diffusion extracellular to periplasm | sulfoacetate [extracellular space] <=> sulfoacetate [periplasm] | several | - | - | -
SULFACabcpp: sulfoacetate transport via ABC system, periplasmatic | ATP [cytosol] + H2O [cytosol] + sulfoacetate [periplasm] => ADP [cytosol] + H+ [cytosol] + phosphate [cytosol] + sulfoacetate [cytosol] | several | - | - | -
S_4OH_WARF_GLCtex: S-4-Hydroxywarfarin Glucuronate diffusion extracellular to periplasm | S-4-Hydroxywarfarin Glucuronate [extracellular space] <=> S-4-Hydroxywarfarin Glucuronate [periplasm] | several | - | - | -
S_4OH_WARF_GLCt2pp: Glucuronate transport in via proton symport S-4-Hydroxywarfarin Glucuronate, periplasmatic | S-4-Hydroxywarfarin Glucuronate [periplasm] + H+ [periplasm] => S-4-Hydroxywarfarin Glucuronate [cytosol] + H+ [cytosol] | several | - | - | -
S_4OH_WARFtepp: beta-glucuronidase reaction product export S-4-Hydroxywarfarin, periplasmatic | S-4-Hydroxywarfarin [cytosol] => S-4-Hydroxywarfarin [periplasm] | several | - | - | -
S_4OH_WARFtex: S-4-Hydroxywarfarin diffusion extracellular to periplasm | S-4-Hydroxywarfarin [extracellular space] <=> S-4-Hydroxywarfarin [periplasm] | several | - | - | -
S_6OH_WARF_GLCtex: S-6-Hydroxywarfarin Glucuronate diffusion extracellular to periplasm | S-6-Hydroxywarfarin Glucuronate [extracellular space] <=> S-6-Hydroxywarfarin Glucuronate [periplasm] | several | - | - | -
S_6OH_WARF_GLCt2pp: Glucuronate transport in via proton symport S-6-Hydroxywarfarin Glucuronate, periplasmatic | S-6-Hydroxywarfarin Glucuronate [periplasm] + H+ [periplasm] => S-6-Hydroxywarfarin Glucuronate [cytosol] + H+ [cytosol] | several | - | - | -
S_6OH_WARFtepp: beta-glucuronidase reaction product export S-6-Hydroxywarfarin, periplasmatic | S-6-Hydroxywarfarin [cytosol] => S-6-Hydroxywarfarin [periplasm] | several | - | - | -
S_6OH_WARFtex: S-6-Hydroxywarfarin diffusion extracellular to periplasm | S-6-Hydroxywarfarin [extracellular space] <=> S-6-Hydroxywarfarin [periplasm] | several | - | - | -
TAGURtex: D-Tagaturonate diffusion extracellular to periplasm | D-Tagaturonate [extracellular space] <=> D-Tagaturonate [periplasm] | several | - | - | -
TAGURabcpp: D-Tagaturonate transport via ABC system, periplasmatic | ATP [cytosol] + H2O [cytosol] + D-Tagaturonate [periplasm] => ADP [cytosol] + H+ [cytosol] + phosphate [cytosol] + D-Tagaturonate [cytosol] | several | - | - | -
TATtex: N-(2-Methyl-3-Chlorophenyl)-Anthranilic Acid diffusion extracellular to periplasm | N-(2-Methyl-3-Chlorophenyl)-Anthranilic Acid [extracellular space] <=> N-(2-Methyl-3-Chlorophenyl)-Anthranilic Acid [periplasm] | several | - | - | -
TATt2pp: Glucuronate transport in via proton symport N-(2-Methyl-3-Chlorophenyl)-Anthranilic Acid, periplasmatic | H+ [periplasm] + N-(2-Methyl-3-Chlorophenyl)-Anthranilic Acid [periplasm] => H+ [cytosol] + N-(2-Methyl-3-Chlorophenyl)-Anthranilic Acid [cytosol] | several | - | - | -
TAURtex: Taurine diffusion extracellular to periplasm | Taurine [extracellular space] <=> Taurine [periplasm] | several | - | - | -
TAURabcpp: taurine transport via ABC system, periplasmatic | ATP [cytosol] + H2O [cytosol] + Taurine [periplasm] => ADP [cytosol] + H+ [cytosol] + phosphate [cytosol] + Taurine [cytosol] | several | 3.6.3.36 | - | -
TGZ_GLCtex: Troglitazone Glucuronide diffusion extracellular to periplasm | Troglitazone Glucuronide [extracellular space] <=> Troglitazone Glucuronide [periplasm] | several | - | - | -
TGZ_GLCt2pp: Glucuronate transport in via proton symport Troglitazone Glucuronide, periplasmatic | H+ [periplasm] + Troglitazone Glucuronide [periplasm] => H+ [cytosol] + Troglitazone Glucuronide [cytosol] | several | - | - | -
TGZtepp: beta-glucuronidase reaction product export Troglitazone, periplasmatic | Troglitazone [cytosol] => Troglitazone [periplasm] | several | - | - | -
TGZtex: Troglitazone diffusion extracellular to periplasm | Troglitazone [extracellular space] <=> Troglitazone [periplasm] | several | - | - | -
THFtepp: Tetrahydrofolate secretion, periplasmatic | 5,6,7,8-Tetrahydrofolate [cytosol] => 5,6,7,8-Tetrahydrofolate [periplasm] | several | - | - | -
THFtex: 5,6,7,8-Tetrahydrofolate diffusion extracellular to periplasm | 5,6,7,8-Tetrahydrofolate [extracellular space] <=> 5,6,7,8-Tetrahydrofolate [periplasm] | several | - | - | -
THMtex: Thiamin diffusion extracellular to periplasm | Thiamin [extracellular space] <=> Thiamin [periplasm] | several | - | - | -
THMabcpp: thiamine transport via ABC system, periplasmatic | ATP [cytosol] + H2O [cytosol] + Thiamin [periplasm] => ADP [cytosol] + H+ [cytosol] + phosphate [cytosol] + Thiamin [cytosol] | several | - | - | -
THMtepp: Thiamine export via diffusion, periplasmatic | Thiamin [cytosol] => Thiamin [periplasm] | several | - | - | -
THR_Ltex: L-threonine diffusion extracellular to periplasm | L-threonine [extracellular space] <=> L-threonine [periplasm] | several | - | - | -
THRt2rpp: L-threonine reversible transport via proton symport, periplasmatic | H+ [periplasm] + L-threonine [periplasm] <=> H+ [cytosol] + L-threonine [cytosol] | several | - | - | -
THSACMPtepp: beta-glucuronidase reaction product export thiomethyl-sulphoxide-conjugate-acetaminophen, periplasmatic | thiomethyl-sulphoxide-conjugate-acetaminophen [cytosol] => thiomethyl-sulphoxide-conjugate-acetaminophen [periplasm] | several | - | - | -
THSACMPtex: thiomethyl-sulphoxide-conjugate-acetaminophen diffusion extracellular to periplasm | thiomethyl-sulphoxide-conjugate-acetaminophen [extracellular space] <=> thiomethyl-sulphoxide-conjugate-acetaminophen [periplasm] | several | - | - | -
THYMDtex: Thymidine diffusion extracellular to periplasm | Thymidine [extracellular space] <=> Thymidine [periplasm] | several | - | - | -
THMDt2rpp: Thymidine Transport in via Proton Symport Reversible, periplasmatic | H+ [periplasm] + Thymidine [periplasm] <=> H+ [cytosol] + Thymidine [cytosol] | several | - | - | -
THMDt4pp: Thymidine Transport in via Sodium Symport, periplasmatic | Sodium [periplasm] + Thymidine [periplasm] => Sodium [cytosol] + Thymidine [cytosol] | several | - | - | -
TLF_A_1Atepp: beta-glucuronidase reaction product export Tolfenamic Acid 1A, periplasmatic | Tolfenamic Acid 1A [cytosol] => Tolfenamic Acid 1A [periplasm] | several | - | - | -
TLF_A_1Atex: Tolfenamic Acid 1A diffusion extracellular to periplasm | Tolfenamic Acid 1A [extracellular space] <=> Tolfenamic Acid 1A [periplasm] | several | - | - | -
TLF_A_1Btepp: beta-glucuronidase reaction product export Tolfenamic Acid 1B, periplasmatic | Tolfenamic Acid 1B [cytosol] => Tolfenamic Acid 1B [periplasm] | several | - | - | -
TLF_A_1Btex: Tolfenamic Acid 1B diffusion extracellular to periplasm | Tolfenamic Acid 1B [extracellular space] <=> Tolfenamic Acid 1B [periplasm] | several | - | - | -
TLF_A_1Xtepp: beta-glucuronidase reaction product export Tolfenamic Acid 1X, periplasmatic | Tolfenamic Acid 1X [cytosol] => Tolfenamic Acid 1X [periplasm] | several | - | - | -
TLF_A_1Xtex: Tolfenamic Acid 1X diffusion extracellular to periplasm | Tolfenamic Acid 1X [extracellular space] <=> Tolfenamic Acid 1X [periplasm] | several | - | - | -
TLF_A_2Atepp: beta-glucuronidase reaction product export Tolfenamic Acid 2A, periplasmatic | Tolfenamic Acid 2A [cytosol] => Tolfenamic Acid 2A [periplasm] | several | - | - | -
TLF_A_2Atex: Tolfenamic Acid 2A diffusion extracellular to periplasm | Tolfenamic Acid 2A [extracellular space] <=> Tolfenamic Acid 2A [periplasm] | several | - | - | -
TLF_A_2tepp: beta-glucuronidase reaction product export Tolfenamic Acid 2, periplasmatic | Tolfenamic Acid 2 [cytosol] => Tolfenamic Acid 2 [periplasm] | several | - | - | -
TLF_A_2tex: Tolfenamic Acid 2 diffusion extracellular to periplasm | Tolfenamic Acid 2 [extracellular space] <=> Tolfenamic Acid 2 [periplasm] | several | - | - | -
TLF_A_3tepp: beta-glucuronidase reaction product export Tolfenamic Acid 3, periplasmatic | Tolfenamic Acid 3 [cytosol] => Tolfenamic Acid 3 [periplasm] | several | - | - | -
TLF_A_3tex: Tolfenamic Acid 3 diffusion extracellular to periplasm | Tolfenamic Acid 3 [extracellular space] <=> Tolfenamic Acid 3 [periplasm] | several | - | - | -
TLF_A_4tepp: beta-glucuronidase reaction product export Tolfenamic Acid 4, periplasmatic | Tolfenamic Acid 4 [cytosol] => Tolfenamic Acid 4 [periplasm] | several | - | - | -
TLF_A_4tex: Tolfenamic Acid 4 diffusion extracellular to periplasm | Tolfenamic Acid 4 [extracellular space] <=> Tolfenamic Acid 4 [periplasm] | several | - | - | -
TLF_A_M1tex: N-(2-Hydroxymethyl-3-Chlorophenyl)-Anthranilic Acid  diffusion extracellular to periplasm | N-(2-Hydroxymethyl-3-Chlorophenyl)-Anthranilic Acid [extracellular space] <=> N-(2-Hydroxymethyl-3-Chlorophenyl)-Anthranilic Acid [periplasm] | several | - | - | -
TLF_A_M1t2pp: Glucuronate transport in via proton symport N-(2-Hydroxymethyl-3-Chlorophenyl)-Anthranilic Acid, periplasmatic | H+ [periplasm] + N-(2-Hydroxymethyl-3-Chlorophenyl)-Anthranilic Acid [periplasm] => H+ [cytosol] + N-(2-Hydroxymethyl-3-Chlorophenyl)-Anthranilic Acid [cytosol] | several | - | - | -
TLF_A_M2tex: N-(2-Hydroxymethyl-3-Chloro-4-Hydroxyphenyl)-Anthranilic Acid  diffusion extracellular to periplasm | N-(2-Hydroxymethyl-3-Chloro-4-Hydroxyphenyl)-Anthranilic Acid [extracellular space] <=> N-(2-Hydroxymethyl-3-Chloro-4-Hydroxyphenyl)-Anthranilic Acid [periplasm] | several | - | - | -
TLF_A_M2t2pp: Glucuronate transport in via proton symport N-(2-Hydroxymethyl-3-Chloro-4-Hydroxyphenyl)-Anthranilic Acid, periplasmatic | H+ [periplasm] + N-(2-Hydroxymethyl-3-Chloro-4-Hydroxyphenyl)-Anthranilic Acid [periplasm] => H+ [cytosol] + N-(2-Hydroxymethyl-3-Chloro-4-Hydroxyphenyl)-Anthranilic Acid [cytosol] | several | - | - | -
TLF_A_M3tex: N-(2-Formyl-3-Chlorophenyl) Anthranilic Acid  diffusion extracellular to periplasm | N-(2-Formyl-3-Chlorophenyl) Anthranilic Acid [extracellular space] <=> N-(2-Formyl-3-Chlorophenyl) Anthranilic Acid [periplasm] | several | - | - | -
TLF_A_M3t2pp: Glucuronate transport in via proton symport N-(2-Formyl-3-Chlorophenyl) Anthranilic Acid, periplasmatic | H+ [periplasm] + N-(2-Formyl-3-Chlorophenyl) Anthranilic Acid [periplasm] => H+ [cytosol] + N-(2-Formyl-3-Chlorophenyl) Anthranilic Acid [cytosol] | several | - | - | -
TLF_A_M4Atex: Tolfenamic Acid M4A diffusion extracellular to periplasm | Tolfenamic Acid M4A [extracellular space] <=> Tolfenamic Acid M4A [periplasm] | several | - | - | -
TLF_A_M4At2pp: Glucuronate transport in via proton symport Tolfenamic Acid M4A, periplasmatic | H+ [periplasm] + Tolfenamic Acid M4A [periplasm] => H+ [cytosol] + Tolfenamic Acid M4A [cytosol] | several | - | - | -
TLF_A_M4tex: N-(2-Methyl-3- Chloro-4-Hydroxyphenyl)-Anthranilic Acid  diffusion extracellular to periplasm | N-(2-Methyl-3- Chloro-4-Hydroxyphenyl)-Anthranilic Acid [extracellular space] <=> N-(2-Methyl-3- Chloro-4-Hydroxyphenyl)-Anthranilic Acid [periplasm] | several | - | - | -
TLF_A_M4t2pp: Glucuronate transport in via proton symport N-(2-Methyl-3- Chloro-4-Hydroxyphenyl)-Anthranilic Acid, periplasmatic | H+ [periplasm] + N-(2-Methyl-3- Chloro-4-Hydroxyphenyl)-Anthranilic Acid [periplasm] => H+ [cytosol] + N-(2-Methyl-3- Chloro-4-Hydroxyphenyl)-Anthranilic Acid [cytosol] | several | - | - | -
TLF_A_M5Atex: Tolfenamic Acid M5A diffusion extracellular to periplasm | Tolfenamic Acid M5A [extracellular space] <=> Tolfenamic Acid M5A [periplasm] | several | - | - | -
TLF_A_M5At2pp: Glucuronate transport in via proton symport Tolfenamic Acid M5A, periplasmatic | H+ [periplasm] + Tolfenamic Acid M5A [periplasm] => H+ [cytosol] + Tolfenamic Acid M5A [cytosol] | several | - | - | -
TLF_A_M5Btex: Tolfenamic Acid M5B diffusion extracellular to periplasm | Tolfenamic Acid M5B [extracellular space] <=> Tolfenamic Acid M5B [periplasm] | several | - | - | -
TLF_A_M5Bt2pp: Glucuronate transport in via proton symport Tolfenamic Acid M5B, periplasmatic | H+ [periplasm] + Tolfenamic Acid M5B [periplasm] => H+ [cytosol] + Tolfenamic Acid M5B [cytosol] | several | - | - | -
TLF_A_M5tex: N-(2-Methyl-3-Chloro-5-Hydroxyphenyl)-Anthranilic Acid  diffusion extracellular to periplasm | N-(2-Methyl-3-Chloro-5-Hydroxyphenyl)-Anthranilic Acid [extracellular space] <=> N-(2-Methyl-3-Chloro-5-Hydroxyphenyl)-Anthranilic Acid [periplasm] | several | - | - | -
TLF_A_M5t2pp: Glucuronate transport in via proton symport N-(2-Methyl-3-Chloro-5-Hydroxyphenyl)-Anthranilic Acid, periplasmatic | H+ [periplasm] + N-(2-Methyl-3-Chloro-5-Hydroxyphenyl)-Anthranilic Acid [periplasm] => H+ [cytosol] + N-(2-Methyl-3-Chloro-5-Hydroxyphenyl)-Anthranilic Acid [cytosol] | several | - | - | -
TLF_A_M5tepp: beta-glucuronidase reaction product export N-(2-Methyl-3-Chloro-5-Hydroxyphenyl)-Anthranilic Acid, periplasmatic | N-(2-Methyl-3-Chloro-5-Hydroxyphenyl)-Anthranilic Acid [cytosol] => N-(2-Methyl-3-Chloro-5-Hydroxyphenyl)-Anthranilic Acid [periplasm] | several | - | - | -
TLF_A_M6tex: N-(2-Carboxy-3-Chlorophenyl)-Anthranilic Acid  diffusion extracellular to periplasm | N-(2-Carboxy-3-Chlorophenyl)-Anthranilic Acid [extracellular space] <=> N-(2-Carboxy-3-Chlorophenyl)-Anthranilic Acid [periplasm] | several | - | - | -
TLF_A_M6t2pp: Glucuronate transport in via proton symport N-(2-Carboxy-3-Chlorophenyl)-Anthranilic Acid, periplasmatic | H+ [periplasm] + N-(2-Carboxy-3-Chlorophenyl)-Anthranilic Acid [periplasm] => H+ [cytosol] + N-(2-Carboxy-3-Chlorophenyl)-Anthranilic Acid [cytosol] | several | - | - | -
TLF_A_M9tex: N-(2-Methyl-3-Chloro-4-Metoxyphenyl)-Anthranilic Acid  diffusion extracellular to periplasm | N-(2-Methyl-3-Chloro-4-Metoxyphenyl)-Anthranilic Acid [extracellular space] <=> N-(2-Methyl-3-Chloro-4-Metoxyphenyl)-Anthranilic Acid [periplasm] | several | - | - | -
TLF_A_M9t2pp: Glucuronate transport in via proton symport N-(2-Methyl-3-Chloro-4-Metoxyphenyl)-Anthranilic Acid, periplasmatic | H+ [periplasm] + N-(2-Methyl-3-Chloro-4-Metoxyphenyl)-Anthranilic Acid [periplasm] => H+ [cytosol] + N-(2-Methyl-3-Chloro-4-Metoxyphenyl)-Anthranilic Acid [cytosol] | several | - | - | -
TLF_Atepp: beta-glucuronidase reaction product export Tolfenamic Acid, periplasmatic | Tolfenamic Acid [cytosol] => Tolfenamic Acid [periplasm] | several | - | - | -
TLF_Atex: Tolfenamic Acid diffusion extracellular to periplasm | Tolfenamic Acid [extracellular space] <=> Tolfenamic Acid [periplasm] | several | - | - | -
TLMS_GLCtex: Telmisartan Glucuronide diffusion extracellular to periplasm | Telmisartan Glucuronide [extracellular space] <=> Telmisartan Glucuronide [periplasm] | several | - | - | -
TLMS_GLCt2pp: Glucuronate transport in via proton symport Telmisartan Glucuronide, periplasmatic | H+ [periplasm] + Telmisartan Glucuronide [periplasm] => H+ [cytosol] + Telmisartan Glucuronide [cytosol] | several | - | - | -
TLMStepp: beta-glucuronidase reaction product export Telmisartan, periplasmatic | Telmisartan [cytosol] => Telmisartan [periplasm] | several | - | - | -
TLMStex: Telmisartan diffusion extracellular to periplasm | Telmisartan [extracellular space] <=> Telmisartan [periplasm] | several | - | - | -
TMACMPtepp: beta-glucuronidase reaction product export thiomethyl-conjugate-acetaminophen, periplasmatic | thiomethyl-conjugate-acetaminophen [cytosol] => thiomethyl-conjugate-acetaminophen [periplasm] | several | - | - | -
TMACMPtex: thiomethyl-conjugate-acetaminophen diffusion extracellular to periplasm | thiomethyl-conjugate-acetaminophen [extracellular space] <=> thiomethyl-conjugate-acetaminophen [periplasm] | several | - | - | -
TMAOtex: Trimethylamine N-oxide diffusion extracellular to periplasm | Trimethylamine N-oxide [extracellular space] <=> Trimethylamine N-oxide [periplasm] | several | - | - | -
TMAtex: trimethylamine diffusion extracellular to periplasm | trimethylamine [extracellular space] <=> trimethylamine [periplasm] | several | - | - | -
TOLCP_AC_GLCtex: Tolcapone N-Acetyl Amino Glucuronide diffusion extracellular to periplasm | Tolcapone N-Acetyl Amino Glucuronide [extracellular space] <=> Tolcapone N-Acetyl Amino Glucuronide [periplasm] | several | - | - | -
TOLCP_AC_GLCt2pp: Glucuronate transport in via proton symport Tolcapone N-Acetyl Amino Glucuronide, periplasmatic | H+ [periplasm] + Tolcapone N-Acetyl Amino Glucuronide [periplasm] => H+ [cytosol] + Tolcapone N-Acetyl Amino Glucuronide [cytosol] | several | - | - | -
TOLCP_ACtepp: beta-glucuronidase reaction product export Tolcapone N-Acetyl Amino Metabolite, periplasmatic | Tolcapone N-Acetyl Amino Metabolite [cytosol] => Tolcapone N-Acetyl Amino Metabolite [periplasm] | several | - | - | -
TOLCP_ACtex: Tolcapone N-Acetyl Amino Metabolite diffusion extracellular to periplasm | Tolcapone N-Acetyl Amino Metabolite [extracellular space] <=> Tolcapone N-Acetyl Amino Metabolite [periplasm] | several | - | - | -
TOLCP_AM_GLCtex: Tolcapone Amine Glucuronide diffusion extracellular to periplasm | Tolcapone Amine Glucuronide [extracellular space] <=> Tolcapone Amine Glucuronide [periplasm] | several | - | - | -
TOLCP_AM_GLCt2pp: Glucuronate transport in via proton symport Tolcapone Amine Glucuronide, periplasmatic | H+ [periplasm] + Tolcapone Amine Glucuronide [periplasm] => H+ [cytosol] + Tolcapone Amine Glucuronide [cytosol] | several | - | - | -
TOLCP_AMtepp: beta-glucuronidase reaction product export Tolcapone Amine Derivative, periplasmatic | Tolcapone Amine Derivative [cytosol] => Tolcapone Amine Derivative [periplasm] | several | - | - | -
TOLCP_AMtex: Tolcapone Amine Derivative diffusion extracellular to periplasm | Tolcapone Amine Derivative [extracellular space] <=> Tolcapone Amine Derivative [periplasm] | several | - | - | -
TOLCP_GLCtex: Tolcapone 3-Beta-D-Glucuronide diffusion extracellular to periplasm | Tolcapone 3-Beta-D-Glucuronide [extracellular space] <=> Tolcapone 3-Beta-D-Glucuronide [periplasm] | several | - | - | -
TOLCP_GLCt2pp: Glucuronate transport in via proton symport Tolcapone 3-Beta-D-Glucuronide, periplasmatic | H+ [periplasm] + Tolcapone 3-Beta-D-Glucuronide [periplasm] => H+ [cytosol] + Tolcapone 3-Beta-D-Glucuronide [cytosol] | several | - | - | -
TOLCPtepp: beta-glucuronidase reaction product export Tolcapone?Ñ?è, periplasmatic | Tolcapone [cytosol] => Tolcapone [periplasm] | several | - | - | -
TOLCPtex: Tolcapone?Ñ?è diffusion extracellular to periplasm | Tolcapone [extracellular space] <=> Tolcapone [periplasm] | several | - | - | -
TPNOHtepp: beta-glucuronidase reaction product export Tempol Hydroxylamine, periplasmatic | Tempol Hydroxylamine [cytosol] => Tempol Hydroxylamine [periplasm] | several | - | - | -
TPNOHtex: Tempol Hydroxylamine diffusion extracellular to periplasm | Tempol Hydroxylamine [extracellular space] <=> Tempol Hydroxylamine [periplasm] | several | - | - | -
TPNO_1GLC_4Gtex: Tempol 1-O-Glucuronide And 4-O-Glucoside diffusion extracellular to periplasm | Tempol 1-O-Glucuronide And 4-O-Glucoside [extracellular space] <=> Tempol 1-O-Glucuronide And 4-O-Glucoside [periplasm] | several | - | - | -
TPNO_1GLC_4Gt2pp: Glucuronate transport in via proton symport Tempol 1-O-Glucuronide And 4-O-Glucoside, periplasmatic | H+ [periplasm] + Tempol 1-O-Glucuronide And 4-O-Glucoside [periplasm] => H+ [cytosol] + Tempol 1-O-Glucuronide And 4-O-Glucoside [cytosol] | several | - | - | -
TPNO_4GLCtex: Tempol 4-O-Glucuronide diffusion extracellular to periplasm | Tempol 4-O-Glucuronide [extracellular space] <=> Tempol 4-O-Glucuronide [periplasm] | several | - | - | -
TPNO_4GLCt2pp: Glucuronate transport in via proton symport Tempol 4-O-Glucuronide, periplasmatic | H+ [periplasm] + Tempol 4-O-Glucuronide [periplasm] => H+ [cytosol] + Tempol 4-O-Glucuronide [cytosol] | several | - | - | -
TPNO_4Gtepp: beta-glucuronidase reaction product export Tempol 4-O-Glucoside, periplasmatic | Tempol 4-O-Glucoside [cytosol] => Tempol 4-O-Glucoside [periplasm] | several | - | - | -
TPNO_4Gtex: Tempol 4-O-Glucoside diffusion extracellular to periplasm | Tempol 4-O-Glucoside [extracellular space] <=> Tempol 4-O-Glucoside [periplasm] | several | - | - | -
TREtex: Trehalose diffusion extracellular to periplasm | Trehalose [extracellular space] <=> Trehalose [periplasm] | several | - | - | -
TREptspp: trehalose transport via PEP:Pyr PTS, periplasmatic | Phosphoenolpyruvate [cytosol] + Trehalose [periplasm] => Pyruvate [cytosol] + alpha,alpha-Trehalose 6-phosphate [cytosol] | several | 2.7.1.69 | - | -
TRP_Ltex: L-tryptophan diffusion extracellular to periplasm | L-tryptophan [extracellular space] <=> L-tryptophan [periplasm] | several | - | - | -
TRPt2rpp: L-tryptophan reversible transport via proton symport, periplasmatic | H+ [periplasm] + L-tryptophan [periplasm] <=> H+ [cytosol] + L-tryptophan [cytosol] | several | - | - | -
TSACMGLUCtex: thiomethyl-sulphoxide-acetaminophen-glucuronide diffusion extracellular to periplasm | thiomethyl-sulphoxide-acetaminophen-glucuronide [extracellular space] <=> thiomethyl-sulphoxide-acetaminophen-glucuronide [periplasm] | several | - | - | -
TSACMGLUCt2pp: Glucuronate transport in via proton symport thiomethyl-sulphoxide-acetaminophen-glucuronide, periplasmatic | H+ [periplasm] + thiomethyl-sulphoxide-acetaminophen-glucuronide [periplasm] => H+ [cytosol] + thiomethyl-sulphoxide-acetaminophen-glucuronide [cytosol] | several | - | - | -
TSULtex: thiosulfate(2-) diffusion extracellular to periplasm | thiosulfate(2-) [extracellular space] <=> thiosulfate(2-) [periplasm] | several | - | - | -
TSULabcpp: thiosulfate transport via ABC system, periplasmatic | ATP [cytosol] + H2O [cytosol] + thiosulfate(2-) [periplasm] => ADP [cytosol] + H+ [cytosol] + phosphate [cytosol] + thiosulfate(2-) [cytosol] | several | 3.6.3.25 | - | -
TTDCAtex: tetradecanoate (n-C14:0) diffusion extracellular to periplasm | tetradecanoate (n-C14:0) [extracellular space] <=> tetradecanoate (n-C14:0) [periplasm] | several | - | - | -
TTDCAt2pp: Tetradecanoate transport via proton symport, periplasmatic | H+ [periplasm] + tetradecanoate (n-C14:0) [periplasm] => H+ [cytosol] + tetradecanoate (n-C14:0) [cytosol] | several | - | - | -
TYR_Ltex: L-tyrosine diffusion extracellular to periplasm | L-tyrosine [extracellular space] <=> L-tyrosine [periplasm] | several | - | - | -
TYRt2rpp: L-tyrosine reversible transport via proton symport, periplasmatic | H+ [periplasm] + L-tyrosine [periplasm] <=> H+ [cytosol] + L-tyrosine [cytosol] | several | - | - | -
URAtex: uracil diffusion extracellular to periplasm | uracil [extracellular space] <=> uracil [periplasm] | several | - | - | -
URAt2pp: uracil transport in via proton symport, periplasmatic | H+ [periplasm] + uracil [periplasm] => H+ [cytosol] + uracil [cytosol] | several | - | - | -
URItex: Uridine diffusion extracellular to periplasm | Uridine [extracellular space] <=> Uridine [periplasm] | several | - | - | -
URIt2rpp: Uridine Transport in via Proton Symport Reversible, periplasmatic | H+ [periplasm] + Uridine [periplasm] <=> H+ [cytosol] + Uridine [cytosol] | several | - | - | -
URIt4pp: Uridine Transport in via Sodium Symport, periplasmatic | Sodium [periplasm] + Uridine [periplasm] => Sodium [cytosol] + Uridine [cytosol] | several | - | - | -
VAL_Ltex: L-valine diffusion extracellular to periplasm | L-valine [extracellular space] <=> L-valine [periplasm] | several | - | - | -
VALabcpp: L-valine transport via ABC system, periplasmatic | ATP [cytosol] + H2O [cytosol] + L-valine [periplasm] => ADP [cytosol] + H+ [cytosol] + phosphate [cytosol] + L-valine [cytosol] | several | - | - | -
VALt2rpp: L-valine reversible transport via proton symport, periplasmatic | H+ [periplasm] + L-valine [periplasm] <=> H+ [cytosol] + L-valine [cytosol] | several | - | - | -
XANtex: Xanthine diffusion extracellular to periplasm | Xanthine [extracellular space] <=> Xanthine [periplasm] | several | - | - | -
XANt2pp: xanthine transport in via proton symport, periplasmatic | H+ [periplasm] + Xanthine [periplasm] => H+ [cytosol] + Xanthine [cytosol] | several | - | - | -
XTSNtex: xanthosine diffusion extracellular to periplasm | xanthosine [extracellular space] <=> xanthosine [periplasm] | several | - | - | -
XTSNt2rpp: Xanthosine transport via proton symport (periplasm), periplasmatic | H+ [periplasm] + xanthosine [periplasm] <=> H+ [cytosol] + xanthosine [cytosol] | several | - | - | -
XYL_Dtex: aldehydo-D-xylose diffusion extracellular to periplasm | aldehydo-D-xylose [extracellular space] <=> aldehydo-D-xylose [periplasm] | several | - | - | -
XYLabcpp: D-xylose transport via ABC system, periplasmatic | ATP [cytosol] + H2O [cytosol] + aldehydo-D-xylose [periplasm] => ADP [cytosol] + H+ [cytosol] + phosphate [cytosol] + aldehydo-D-xylose [cytosol] | several | - | - | -
XYLtpp: D-Xylose Reversible Transport, periplasmatic | aldehydo-D-xylose [periplasm] <=> aldehydo-D-xylose [cytosol] | several | - | - | -
ZN2tex: Zinc diffusion extracellular to periplasm | Zinc [extracellular space] <=> Zinc [periplasm] | several | - | - | -
ZNabcpp: zinc transport via ABC system, periplasmatic | ATP [cytosol] + H2O [cytosol] + Zinc [periplasm] => ADP [cytosol] + H+ [cytosol] + phosphate [cytosol] + Zinc [cytosol] | several | 3.6.3.5 | - | -